bin12.fa_assembly.RAST.mdl (vicru93/Community-scale-metabolic-modelling-in-AD): genome-scale metabolic model of an organism or community that the file does not name
File bin12.fa_assembly.RAST.mdl.xml in the GitHub repository vicru93/Community-scale-metabolic-modelling-in-AD.

The model has 445 reactions, 482 metabolites and 228 genes. Metabolites by compartment: cytosol 433, extracellular space 49.
The model file names no subsystems; reactions are grouped by the subsystem or pathway that their identifiers have in BiGG, VMH, KEGG or MetaCyc, so a group may be only a fragment of its pathway.

Subsystems (reactions, genes):
- Reactions with no subsystem: 68, 165
- Exchange and demand reactions: 50, 0
- Purine metabolism: 29, 11
- Transport: 24, 6
- Pyrimidine metabolism: 21, 17
- Glycerophospholipid metabolism: 15, 2
- Porphyrin and chlorophyll metabolism: 13, 0
- Lipopolysaccharide biosynthesis: 12, 0
- Histidine metabolism: 10, 0
- Alanine, aspartate and glutamate metabolism: 9, 2
- Terpenoid backbone biosynthesis: 9, 0
- Valine, leucine and isoleucine biosynthesis: 7, 0
- Cofactor and Prosthetic Group Biosynthesis: 7, 0
- Ubiquinone and other terpenoid-quinone biosynthesis: 7, 0
- Glycolysis / Gluconeogenesis: 6, 6
- Nicotinate and nicotinamide metabolism: 6, 6
- Transport, extracellular: 6, 0
- Arginine and proline metabolism: 6, 0
- Glycine, serine and threonine metabolism: 5, 2
- One carbon pool by folate: 5, 3
- Amino sugar and nucleotide sugar metabolism: 5, 2
- Lysine biosynthesis: 5, 2
- Transport, Inner Membrane: 4, 2
- Peptidoglycan biosynthesis: 4, 4
- Cysteine and methionine metabolism: 4, 0
- Pantothenate and CoA biosynthesis: 4, 0
- Phenylalanine, tyrosine and tryptophan biosynthesis: 4, 0
- Fatty acid elongation: 4, 0
- Streptomycin biosynthesis: 3, 6
- Sulfur metabolism: 3, 1
- Nitrogen metabolism: 3, 0
- Inorganic Ion Transport and Metabolism: 3, 0
- D-Arginine and D-ornithine metabolism: 3, 0
- superpathway of chorismate metabolism: 3, 0
- Methane metabolism: 3, 0
- Citrate cycle (TCA cycle): 3, 0
- ATP-driven transport: 3, 0
- Vitamin B6 metabolism: 3, 0
- Amino Acid Metabolism: 2, 2
- Murein Recycling: 2, 2
- Pyruvate metabolism: 2, 2
- Murein Biosynthesis: 2, 2
- Transport, Outer Membrane Porin: 2, 0
- Phenylalanine metabolism: 2, 0
- Propanoate metabolism: 2, 0
- Cofactor Metabolism: 2, 0
- Insect hormone biosynthesis: 2, 0
- Purine and Pyrimidine Biosynthesis: 2, 0
- Riboflavin metabolism: 2, 0
- Valine, leucine and isoleucine degradation: 2, 0
- Citric Acid Cycle: 2, 0
- D-Glutamine and D-glutamate metabolism: 2, 0
- Pentose phosphate pathway: 1, 2
- Carbon fixation in photosynthetic organisms: 1, 2
- enterobacterial common antigen biosynthesis: 1, 2
- D-Alanine metabolism: 1, 2
- Nucleotide Metabolism: 1, 2
- thioredoxin pathway: 1, 4
- Transport, Vacuolar: 1, 0
- Lysine degradation: 1, 0
- Tryptophan metabolism: 1, 0
- Nucleotide Salvage Pathway: 1, 0
- aminopropanol phosphate biosynthesis II: 1, 0
- Transport, Mitochondrial: 1, 0
- L-lysine degradation VII: 1, 0
- NAD/NADH phosphorylation and dephosphorylation: 1, 0
- Transport, Nuclear: 1, 0
- superpathway of (Kdo)2-lipid A biosynthesis: 1, 0
- (aminomethyl)phosphonate degradation: 1, 0
- Threonine and Lysine Metabolism: 1, 0
- ICIT transport: 1, 0
- Fatty acid biosynthesis: 1, 0
- iron reduction and absorption: 1, 0
- Taurine and hypotaurine metabolism: 1, 0
- Valine, leucine, and isoleucine metabolism: 1, 0
- Fatty Acid Degradation: 1, 0
- L-lysine biosynthesis I: 1, 0
- Teichoic acid biosynthesis: 1, 0
- Alternate Carbon Metabolism: 1, 0
- Lipids: 1, 0
- Synthesis and degradation of ketone bodies: 1, 0
- superpathway of glycosphingolipids biosynthesis: 1, 0
- superpathway of trimethylamine degradation: 1, 0
- Chloroalkane and chloroalkene degradation: 1, 0
- Fatty Acid Metabolism: 1, 0
- Cysteine Metabolism: 1, 0
- Sterol Biosynthesis: 1, 0
- heterolactic fermentation: 1, 0
- Thiamine metabolism: 1, 0
- long-chain fatty acid activation: 1, 0

Biomass reaction GramNegativeBiomass: 0.0121667 DNA + 0.544167 Protein + 0.191167 mRNA + 0.00160004 CoA + 0.00160004 ACP + 0.00160004 NAD + 0.00160004 NADP + 0.00160004 K+ + 0.00160004 Mg + 0.00160004 fe3 + 0.00160004 Ca2+ + 0.00160004 Cl- + 0.00160004 Co2+ + 0.00160004 Cu2+ + 0.00160004 FAD + 0.00160004 Fe2+ + 0.00160004 Mn2+ + 0.00160004 Sulfate + 0.00160004 Zn2+ + 0.00160004 Pyridoxal phosphate + 0.00160004 Riboflavin + 0.00160004 S-Adenosyl-L-methionine + 0.00160004 10-Formyltetrahydrofolate + 0.00160004 Tetrahydrofolate + 0.00160004 5-Methyltetrahydrofolate + 0.00160004 GSH + 0.00160004 Heme + 0.00160004 Siroheme + 0.00160004 Spermidine + 0.00160004 Putrescine + 0.00160004 TPP + 0.00160004 Ubiquinone-8 + 0.00160004 2-Demethylmenaquinone 8 + 0.00160004 Menaquinone 8 + 0.00160004 Calomide + 0.0248035 Stearoylcardiolipin (B. subtilis) + 0.0248035 Phosphatidylglycerol dioctadecanoyl + 0.0248035 phosphatidylethanolamine dioctadecanoyl + 0.0320793 Lauroyl-KDO2-lipid IV(A) + 0.0320793 Bactoprenyl diphosphate + 0.0320793 Peptidoglycan polymer (n subunits) + 40 ATP + 40 H2O => 0.00160004 apo-ACP + 39.9984 Phosphate + 0.00160004 Dimethylbenzimidazole + 0.00160004 Cobinamide + 0.0320793 Peptidoglycan polymer (n-1 subunits) + 40 ADP + 40 H+ + Biomass